# Cardiolipin Biosynthesis CL(20:5(5Z,8Z,11Z,14Z,17Z)/20:5(5Z,8Z,11Z,14Z,17Z)/20:3(11Z,14Z,17Z)/20:2(11Z,14Z)) (SMP0338083)

Organism: Mus musculus
Category: Metabolite Pathway / Metabolic

## Description
Cardiolipin (CL) is an important component of the inner mitochondrial membrane where it constitutes about 20% of the total lipid composition. It is essential for the optimal function of numerous enzymes that are involved in mitochondrial energy metabolism (Wikipedia). Cardiolipin biosynthesis occurs mainly in the mitochondria, but there also exists an alternative synthesis route for CDP-diacylglycerol that takes place in the endoplasmic reticulum. This second route may supplement this pathway. All membrane-localized enzymes are coloured dark green in the image. First, dihydroxyacetone phosphate (or glycerone phosphate) from glycolysis is used by the cytosolic enzyme glycerol-3-phosphate dehydrogenase [NAD(+)] to synthesize sn-glycerol 3-phosphate. Second, the mitochondrial outer membrane enzyme glycerol-3-phosphate acyltransferase esterifies an acyl-group to the sn-1 position of sn-glycerol 3-phosphate to form 1-acyl-sn-glycerol 3-phosphate (lysophosphatidic acid or LPA). Third, the enzyme 1-acyl-sn-glycerol-3-phosphate acyltransferase converts LPA into phosphatidic acid (PA or 1,2-diacyl-sn-glycerol 3-phosphate) by esterifying an acyl-group to the sn-2 position of the glycerol backbone. PA is then transferred to the inner mitochondrial membrane to continue cardiolipin synthesis. Fourth, magnesium-dependent phosphatidate cytidylyltransferase catalyzes the conversion of PA into CDP-diacylglycerol. Fifth, CDP-diacylglycerol--glycerol-3-phosphate 3-phosphatidyltransferase synthesizes phosphatidylglycerophosphate (PGP). Sixth, phosphatidylglycerophosphatase and protein-tyrosine phosphatase dephosphorylates PGP to form phosphatidylglycerol (PG). Last, cardiolipin synthase catalyzes the synthesis of cardiolipin by transferring a phosphatidyl group from a second CDP-diacylglycerol to PG. It requires a divalent metal cation cofactor.

## References
PMID 3027100, PMID 3755721, PMID 3015943, PMID 1721057, PMID 16682971, PMID 16141072